KBase model GCF_000092845.1: Valine, leucine and isoleucine biosynthesis
Organism: Brachyspira murdochii DSM 12563
9 reactions and 6 genes.
The model file names no subsystems; reactions are grouped by the subsystem or pathway that their identifiers have in BiGG, VMH, KEGG or MetaCyc, so a group may be only a fragment of its pathway.

- H2O + Acetyl-CoA + 3-Methyl-2-oxobutanoate -> CoA + H+ + 2-Isopropylmalate in the cytosol. acetyl-CoA:3-methyl-2-oxobutanoate C-acetyltransferase (thioester-hydrolysing, carboxymethyl-forming) (EC 2.3.3.13, 4.1.3.12), encoded by BMUR_RS11130.
- 2-Isopropylmalate <-> H2O + 2-Isopropylmaleate in the cytosol. 2-Isopropylmalate hydro-lyase (EC 4.2.1.33), encoded by BMUR_RS11140 or BMUR_RS11135 or (BMUR_RS11140 and BMUR_RS11135).
- 3-Isopropylmalate <-> H2O + 2-Isopropylmaleate in the cytosol. 3-Isopropylmalate hydro-lyase (EC 4.2.1.33), encoded by BMUR_RS11140 or BMUR_RS11135 or (BMUR_RS11140 and BMUR_RS11135).
- 2-Aceto-2-hydroxybutanoate <-> (R)-3-Hydroxy-3-methyl-2-oxopentanoate in the cytosol. (S)-2-Aceto-2-hydroxybutanoate:NADP+ oxidoreductase (isomerizing) (EC 1.1.1.86, 5.4.99.3), encoded by BMUR_RS11125.
- NADP + 2,3-Dihydroxy-3-methylvalerate <-> NADPH + H+ + (R)-3-Hydroxy-3-methyl-2-oxopentanoate in the cytosol. (R)-2,3-Dihydroxy-3-methylpentanoate:NADP+ oxidoreductase (isomerizing) (EC 1.1.1.86), encoded by BMUR_RS11125.
- NAD + 3-Isopropylmalate <-> NADH + H+ + 2-isopropyl-3-oxosuccinate in the cytosol. 3-Isopropylmalate:NAD+ oxidoreductase (EC 1.1.1.85), encoded by BMUR_RS11145.
- 2,3-Dihydroxy-3-methylvalerate -> H2O + 3MOP in the cytosol. (R)-2,3-Dihydroxy-3-methylpentanoate hydro-lyase (EC 4.2.1.9), encoded by BMUR_RS00270.
- NADH + NH3 + H+ + 3MOP -> H2O + NAD + L-Isoleucine in the cytosol. L-Isoleucine:NAD+ oxidoreductase(deaminating) (EC 1.4.1.9), no gene assigned.
- NADP + 2,3-Dihydroxy-isovalerate <-> NADPH + H+ + 2-Oxo-3-hydroxyisovalerate in the cytosol. (R)-2,3-Dihydroxy-3-methylbutanoate:NADP+ oxidoreductase (isomerizing) (EC 1.1.1.86), encoded by BMUR_RS11125.

Genes: BMUR_RS11130, BMUR_RS11125, BMUR_RS11140, BMUR_RS11135, BMUR_RS11145, BMUR_RS00270